Glycerophospholipid metabolism in Collinsella aerofaciens
Subsystem of 74426.0 (lanl/friendlyNets), a genome-scale metabolic model of Collinsella aerofaciens. It holds 3 reactions and 1 gene.
The model file names no subsystems; reactions are grouped by the subsystem or pathway that their identifiers have in BiGG, VMH, KEGG or MetaCyc, so a group may be only a fragment of its pathway.

1. sn-Glycerol-3-phosphate:NADP+ 2-oxidoreductase (rxn00612_c0), EC 1.1.1.94
   NADP + Glycerol-3-phosphate <=> NADPH + H+ + Glycerone-phosphate  (cytosol)
   Genes: WP_138112587.1

2. sn-Glycerol-3-phosphate:NAD+ 2-oxidoreductase (rxn00611_c0), EC 1.1.1.8, 1.1.1.94
   NAD + Glycerol-3-phosphate <=> NADH + H+ + Glycerone-phosphate  (cytosol)
   Genes: WP_138112587.1

3. CTP:sn-glycerol-3-phosphate cytidylyltransferase (rxn00621_c0), EC 2.7.7.39
   CTP + Glycerol-3-phosphate => PPi + CDPglycerol  (cytosol)